A KEGG organism pathway
Organism: Klebsiella pneumoniae subsp. pneumoniae KPNIH32 (Prokaryotes > Bacteria > Enterobacteria > Klebsiella)
The steps and any description are KEGG's general ones. This genome's genes are matched to them by orthology.

Reaction sequence 1 (genes listed for only part of it)
1. Palmitoyl-CoA => trans-Hexadec-2-enoyl-CoA. Palmitoyl-CoA + FAD <=> trans-Hexadec-2-enoyl-CoA + FADH2 (R01279, EC 1.3.99.-). Catalysed by acyl-CoA dehydrogenase: fadE (KPNIH32_05080).
2. trans-Hexadec-2-enoyl-CoA <=> (S)-3-Hydroxyhexadecanoyl-CoA. (S)-3-Hydroxyhexadecanoyl-CoA <=> trans-Hexadec-2-enoyl-CoA + H2O (R04738, EC 4.2.1.17). Catalysed by enoyl-CoA hydratase: KPNIH32_12180; 3-hydroxyacyl-CoA dehydrogenase / enoyl-CoA hydratase / 3-hydroxybutyryl-CoA epimerase: fadJ (KPNIH32_19480); 3-hydroxyacyl-CoA dehydrogenase / enoyl-CoA hydratase / 3-hydroxybutyryl-CoA epimerase / enoyl-CoA isomerase: fadB (KPNIH32_01015).
3. (S)-3-Hydroxyhexadecanoyl-CoA <=> 3-Oxopalmitoyl-CoA. (S)-3-Hydroxyhexadecanoyl-CoA + NAD+ <=> 3-Oxopalmitoyl-CoA + NADH + H+ (R04737, EC 1.1.1.35). Catalysed by 3-hydroxyacyl-CoA dehydrogenase / enoyl-CoA hydratase / 3-hydroxybutyryl-CoA epimerase: fadJ; 3-hydroxyacyl-CoA dehydrogenase / enoyl-CoA hydratase / 3-hydroxybutyryl-CoA epimerase / enoyl-CoA isomerase: fadB.
4. 3-Oxopalmitoyl-CoA <=> Tetradecanoyl-CoA + Acetyl-CoA. Tetradecanoyl-CoA + Acetyl-CoA <=> CoA + 3-Oxopalmitoyl-CoA (R03991, EC 2.3.1.16). Catalysed by acetyl-CoA acyltransferase: fadA (KPNIH32_01010), fadI (KPNIH32_19485).
5. Tetradecanoyl-CoA => trans-Tetradec-2-enoyl-CoA. Tetradecanoyl-CoA + FAD <=> trans-Tetradec-2-enoyl-CoA + FADH2 (R03990, EC 1.3.99.-). Catalysed by acyl-CoA dehydrogenase: fadE.
6. trans-Tetradec-2-enoyl-CoA <=> (S)-3-Hydroxytetradecanoyl-CoA. (S)-3-Hydroxytetradecanoyl-CoA <=> trans-Tetradec-2-enoyl-CoA + H2O (R04740, EC 4.2.1.17). Catalysed by enoyl-CoA hydratase: KPNIH32_12180; 3-hydroxyacyl-CoA dehydrogenase / enoyl-CoA hydratase / 3-hydroxybutyryl-CoA epimerase: fadJ; 3-hydroxyacyl-CoA dehydrogenase / enoyl-CoA hydratase / 3-hydroxybutyryl-CoA epimerase / enoyl-CoA isomerase: fadB.
7. (S)-3-Hydroxytetradecanoyl-CoA <=> 3-Oxotetradecanoyl-CoA. (S)-3-Hydroxytetradecanoyl-CoA + NAD+ <=> 3-Oxotetradecanoyl-CoA + NADH (R04739, EC 1.1.1.35). Catalysed by 3-hydroxyacyl-CoA dehydrogenase / enoyl-CoA hydratase / 3-hydroxybutyryl-CoA epimerase: fadJ; 3-hydroxyacyl-CoA dehydrogenase / enoyl-CoA hydratase / 3-hydroxybutyryl-CoA epimerase / enoyl-CoA isomerase: fadB.
8. 3-Oxotetradecanoyl-CoA <=> Lauroyl-CoA + Acetyl-CoA. Lauroyl-CoA + Acetyl-CoA <=> CoA + 3-Oxotetradecanoyl-CoA (R03858, EC 2.3.1.16). Catalysed by acetyl-CoA acyltransferase: fadA, fadI.
9. Lauroyl-CoA => 2-trans-Dodecenoyl-CoA. Lauroyl-CoA + FAD <=> 2-trans-Dodecenoyl-CoA + FADH2 (R03857, EC 1.3.99.-). Catalysed by acyl-CoA dehydrogenase: fadE.
10. 2-trans-Dodecenoyl-CoA <=> (S)-3-Hydroxydodecanoyl-CoA. (S)-3-Hydroxydodecanoyl-CoA <=> 2-trans-Dodecenoyl-CoA + H2O (R04170, EC 4.2.1.17). Catalysed by enoyl-CoA hydratase: KPNIH32_12180; 3-hydroxyacyl-CoA dehydrogenase / enoyl-CoA hydratase / 3-hydroxybutyryl-CoA epimerase: fadJ; 3-hydroxyacyl-CoA dehydrogenase / enoyl-CoA hydratase / 3-hydroxybutyryl-CoA epimerase / enoyl-CoA isomerase: fadB.
11. (S)-3-Hydroxydodecanoyl-CoA <=> 3-Oxododecanoyl-CoA. (S)-3-Hydroxydodecanoyl-CoA + NAD+ <=> 3-Oxododecanoyl-CoA + NADH + H+ (R04741, EC 1.1.1.35). Catalysed by 3-hydroxyacyl-CoA dehydrogenase / enoyl-CoA hydratase / 3-hydroxybutyryl-CoA epimerase: fadJ; 3-hydroxyacyl-CoA dehydrogenase / enoyl-CoA hydratase / 3-hydroxybutyryl-CoA epimerase / enoyl-CoA isomerase: fadB.
12. 3-Oxododecanoyl-CoA <=> Decanoyl-CoA + Acetyl-CoA. Decanoyl-CoA + Acetyl-CoA <=> CoA + 3-Oxododecanoyl-CoA (R04742, EC 2.3.1.16). Catalysed by acetyl-CoA acyltransferase: fadA, fadI.
13. Decanoyl-CoA => trans-Dec-2-enoyl-CoA. Decanoyl-CoA + FAD <=> trans-Dec-2-enoyl-CoA + FADH2 (R04754, EC 1.3.99.-). Catalysed by acyl-CoA dehydrogenase: fadE.
14. trans-Dec-2-enoyl-CoA <=> (S)-Hydroxydecanoyl-CoA. (S)-Hydroxydecanoyl-CoA <=> trans-Dec-2-enoyl-CoA + H2O (R04744, EC 4.2.1.17). Catalysed by enoyl-CoA hydratase: KPNIH32_12180; 3-hydroxyacyl-CoA dehydrogenase / enoyl-CoA hydratase / 3-hydroxybutyryl-CoA epimerase: fadJ; 3-hydroxyacyl-CoA dehydrogenase / enoyl-CoA hydratase / 3-hydroxybutyryl-CoA epimerase / enoyl-CoA isomerase: fadB.
15. (S)-Hydroxydecanoyl-CoA <=> 3-Oxodecanoyl-CoA. Reaction R04743. No gene is listed for this step.
16. 3-Oxodecanoyl-CoA <=> Octanoyl-CoA + Acetyl-CoA. Octanoyl-CoA + Acetyl-CoA <=> CoA + 3-Oxodecanoyl-CoA (R03778, EC 2.3.1.16). Catalysed by acetyl-CoA acyltransferase: fadA, fadI.
17. Octanoyl-CoA => trans-Oct-2-enoyl-CoA. Octanoyl-CoA + FAD <=> trans-Oct-2-enoyl-CoA + FADH2 (R03777, EC 1.3.99.-). Catalysed by acyl-CoA dehydrogenase: fadE.
18. trans-Oct-2-enoyl-CoA <=> (S)-3-Hydroxyoctanoyl-CoA. (S)-3-Hydroxyoctanoyl-CoA <=> trans-Oct-2-enoyl-CoA + H2O (R04746, EC 4.2.1.17). Catalysed by enoyl-CoA hydratase: KPNIH32_12180; 3-hydroxyacyl-CoA dehydrogenase / enoyl-CoA hydratase / 3-hydroxybutyryl-CoA epimerase: fadJ; 3-hydroxyacyl-CoA dehydrogenase / enoyl-CoA hydratase / 3-hydroxybutyryl-CoA epimerase / enoyl-CoA isomerase: fadB.
19. (S)-3-Hydroxyoctanoyl-CoA <=> 3-Oxooctanoyl-CoA. (S)-3-Hydroxyoctanoyl-CoA + NAD+ <=> 3-Oxooctanoyl-CoA + NADH + H+ (R04745, EC 1.1.1.35). Catalysed by 3-hydroxyacyl-CoA dehydrogenase / enoyl-CoA hydratase / 3-hydroxybutyryl-CoA epimerase: fadJ; 3-hydroxyacyl-CoA dehydrogenase / enoyl-CoA hydratase / 3-hydroxybutyryl-CoA epimerase / enoyl-CoA isomerase: fadB.
20. 3-Oxooctanoyl-CoA <=> Hexanoyl-CoA + Acetyl-CoA. Hexanoyl-CoA + Acetyl-CoA <=> CoA + 3-Oxooctanoyl-CoA (R04747, EC 2.3.1.16). Catalysed by acetyl-CoA acyltransferase: fadA, fadI.
21. Hexanoyl-CoA => trans-Hex-2-enoyl-CoA. Hexanoyl-CoA + FAD <=> trans-Hex-2-enoyl-CoA + FADH2 (R04751, EC 1.3.99.-). Catalysed by acyl-CoA dehydrogenase: fadE.
22. trans-Hex-2-enoyl-CoA <=> (S)-Hydroxyhexanoyl-CoA. (S)-Hydroxyhexanoyl-CoA <=> trans-Hex-2-enoyl-CoA + H2O (R04749, EC 4.2.1.17). Catalysed by enoyl-CoA hydratase: KPNIH32_12180; 3-hydroxyacyl-CoA dehydrogenase / enoyl-CoA hydratase / 3-hydroxybutyryl-CoA epimerase: fadJ; 3-hydroxyacyl-CoA dehydrogenase / enoyl-CoA hydratase / 3-hydroxybutyryl-CoA epimerase / enoyl-CoA isomerase: fadB.
23. (S)-Hydroxyhexanoyl-CoA <=> 3-Oxohexanoyl-CoA. (S)-Hydroxyhexanoyl-CoA + NAD+ <=> 3-Oxohexanoyl-CoA + NADH + H+ (R04748, EC 1.1.1.35). Catalysed by 3-hydroxyacyl-CoA dehydrogenase / enoyl-CoA hydratase / 3-hydroxybutyryl-CoA epimerase: fadJ; 3-hydroxyacyl-CoA dehydrogenase / enoyl-CoA hydratase / 3-hydroxybutyryl-CoA epimerase / enoyl-CoA isomerase: fadB.
24. 3-Oxohexanoyl-CoA <=> Butanoyl-CoA + Acetyl-CoA. Acetyl-CoA + Butanoyl-CoA <=> CoA + 3-Oxohexanoyl-CoA (R01177, EC 2.3.1.16, 2.3.1.9). Catalysed by acetyl-CoA C-acetyltransferase: KPNIH32_13430, KPNIH32_15345, KPNIH32_22665; acetyl-CoA acyltransferase: fadA, fadI.
25. Butanoyl-CoA => Crotonoyl-CoA. Butanoyl-CoA + FAD <=> FADH2 + Crotonoyl-CoA (R01175, EC 1.3.99.-). Catalysed by acyl-CoA dehydrogenase: fadE.
26. Crotonoyl-CoA <=> (S)-3-Hydroxybutanoyl-CoA. (S)-3-Hydroxybutanoyl-CoA <=> Crotonoyl-CoA + H2O (R03026, EC 4.2.1.17). Catalysed by enoyl-CoA hydratase: KPNIH32_12180; 3-hydroxyacyl-CoA dehydrogenase / enoyl-CoA hydratase / 3-hydroxybutyryl-CoA epimerase: fadJ; 3-hydroxyacyl-CoA dehydrogenase / enoyl-CoA hydratase / 3-hydroxybutyryl-CoA epimerase / enoyl-CoA isomerase: fadB.
27. (S)-3-Hydroxybutanoyl-CoA <=> Acetoacetyl-CoA. (S)-3-Hydroxybutanoyl-CoA + NAD+ <=> Acetoacetyl-CoA + NADH + H+ (R01975, EC 1.1.1.35). Catalysed by 3-hydroxyacyl-CoA dehydrogenase / enoyl-CoA hydratase / 3-hydroxybutyryl-CoA epimerase: fadJ; 3-hydroxyacyl-CoA dehydrogenase / enoyl-CoA hydratase / 3-hydroxybutyryl-CoA epimerase / enoyl-CoA isomerase: fadB.
28. Acetoacetyl-CoA <=> Acetyl-CoA. 2 Acetyl-CoA <=> CoA + Acetoacetyl-CoA (R00238, EC 2.3.1.16, 2.3.1.9). Catalysed by acetyl-CoA C-acetyltransferase: KPNIH32_13430, KPNIH32_15345, KPNIH32_22665; acetyl-CoA acyltransferase: fadA, fadI.

Further reactions
* Hexadecanoic acid <=> Palmitoyl-CoA. ATP + Hexadecanoic acid + CoA <=> AMP + Palmitoyl-CoA + Diphosphate (R01280, EC 6.2.1.3). Catalysed by long-chain-fatty-acid---CoA ligase: KPNIH32_16800.
* (S)-3-Hydroxybutanoyl-CoA <=> (R)-3-Hydroxybutanoyl-CoA (R03276, EC 5.1.2.3). Catalysed by 3-hydroxyacyl-CoA dehydrogenase / enoyl-CoA hydratase / 3-hydroxybutyryl-CoA epimerase: fadJ; 3-hydroxyacyl-CoA dehydrogenase / enoyl-CoA hydratase / 3-hydroxybutyryl-CoA epimerase / enoyl-CoA isomerase: fadB.
* Acyl-carrier protein + Long-chain fatty acid <=> Long-chain acyl-[acyl-carrier protein]. ATP + Long-chain fatty acid + Acyl-carrier protein <=> AMP + Diphosphate + Long-chain acyl-[acyl-carrier protein] (R01406, EC 6.2.1.20). Catalysed by acyl-[acyl-carrier-protein]-phospholipid O-acyltransferase / long-chain-fatty-acid--[acyl-carrier-protein] ligase: KPNIH32_22535.
* cis,cis-3,6-Dodecadienoyl-CoA <=> trans,cis-Lauro-2,6-dienoyl-CoA (R04756, EC 5.3.3.8). Catalysed by 3-hydroxyacyl-CoA dehydrogenase / enoyl-CoA hydratase / 3-hydroxybutyryl-CoA epimerase / enoyl-CoA isomerase: fadB.
* Primary alcohol <=> Aldehyde. Primary alcohol + NAD+ <=> Aldehyde + NADH + H+ (R00623, EC 1.1.1.1). Catalysed by alcohol dehydrogenase: KPNIH32_00310; S-(hydroxymethyl)glutathione dehydrogenase / alcohol dehydrogenase: KPNIH32_14835; acetaldehyde dehydrogenase / alcohol dehydrogenase: KPNIH32_16135; alcohol dehydrogenase, propanol-preferring: adhP (KPNIH32_14320).
* Oxidized rubredoxin => Reduced rubredoxin. 2 Reduced rubredoxin + NAD+ + H+ <=> 2 Oxidized rubredoxin + NADH (R02000, EC 1.18.1.3). Catalysed by 3-phenylpropionate/trans-cinnamate dioxygenase ferredoxin reductase component: KPNIH32_23180.

Name of this pathway: Fatty acid degradation - Klebsiella pneumoniae subsp. pneumoniae KPNIH32
KEGG pathway kpg00071
Class: Metabolism > Lipid metabolism

Modules complete in this genome
* beta-Oxidation, acyl-CoA synthesis (M00086)
* beta-Oxidation (M00087)
